Holdemania filiformis VPI J1-31B-1, DSM 12042 (opencobra/cobratoolbox): Aminosugar metabolism
Organism: Holdemania filiformis
12 reactions and 39 genes.

1. Hexosaminidase, EC 3.2.1.52
   N,N-diacetylchitobiose + H2O <-> 2 N-acetyl-D-glucosamine  (cytosol)
   Genes: 545696.5.peg.1238

2. N-acetylmannosamine 6-phosphate epimerase, EC 5.1.3.9
   N-acetyl-D-mannosamine 6-phosphate(2-) <-> N-acetyl-D-glucosamine 6-phosphate(2-)  (cytosol)
   Genes: 545696.5.peg.132 or 545696.5.peg.217 or 545696.5.peg.501 or 545696.5.peg.925

3. N-Acetylglucosamine-6-Phosphate Deacetylase, EC 3.5.1.25
   N-acetyl-D-glucosamine 6-phosphate(2-) + H2O -> acetate + D-Glucosamine 6-phosphate  (cytosol)
   Genes: (545696.5.peg.1184 and 545696.5.peg.1185) or 545696.5.peg.1785 or 545696.5.peg.2106 or 545696.5.peg.2163 or (545696.5.peg.2175 and 545696.5.peg.3501) or 545696.5.peg.2510 or (545696.5.peg.2517 and 545696.5.peg.2518 and 545696.5.peg.254) or (545696.5.peg.440 and 545696.5.peg.441) or 545696.5.peg.614 or 545696.5.peg.874

4. Glucosamine-6-Phosphate Deaminase, EC 3.5.99.6
   D-Glucosamine 6-phosphate + H2O -> D-Fructose 6-phosphate + Ammonium  (cytosol)
   Genes: 545696.5.peg.1188 or 545696.5.peg.1784 or 545696.5.peg.2076

5. Glutamine-Fructose-6-Phosphate Transaminase, EC 2.6.1.16
   D-Fructose 6-phosphate + L-glutamine -> D-Glucosamine 6-phosphate + L-glutamate(1-)  (cytosol)
   Genes: 545696.5.peg.1810 or 545696.5.peg.278 or 545696.5.peg.490 or 545696.5.peg.616 or 545696.5.peg.873 or 545696.5.peg.913 or 545696.5.peg.922 or 545696.5.peg.930

6. CDPglucose 4,6-hydro-lyase
   CDPglucose -> CDP-4-dehydro-6-deoxy-D-glucose + H2O  (cytosol)
   Genes: 545696.5.peg.2295

7. UDP-N-Acetylglucosamine Diphosphorylase, EC 2.7.7.23
   N-Acetyl-D-glucosamine 1-phosphate + H+ + UTP -> Diphosphate + UDP-N-acetyl-alpha-D-glucosamine(2-)  (cytosol)
   Genes: 545696.5.peg.531

8. UDP-N-acetylglucosamine 2-epimerase, EC 5.1.3.14
   UDP-N-acetyl-alpha-D-glucosamine(2-) <-> UDP-N-acetyl-D-mannosamine  (cytosol)
   Genes: 545696.5.peg.1469

9. UDP-N-acetyl-D-glucosamine 2-epimerase (Hydrolysis), EC 3.2.1.183, 5.1.3.14, 5.1.3.7
   H2O + UDP-N-acetyl-alpha-D-glucosamine(2-) <-> N-acetyl-D-mannosamine + H+ + UDP  (cytosol)
   Genes: 545696.5.peg.1469

10. UDP-N-Acetylglucosamine 4-Epimerase, EC 5.1.3.2, 5.1.3.7
   UDP-N-acetyl-alpha-D-glucosamine(2-) <-> UDP-N-acetyl-D-galactosamine(2-)  (cytosol)
   Genes: 545696.5.peg.2272 or 545696.5.peg.2770

11. UDP-N-acetylglucosamine 1-carboxyvinyltransferase (EC 2.5.1.7)
   Phosphoenolpyruvate + UDP-N-acetyl-alpha-D-glucosamine(2-) <-> phosphate + UDP-N-acetyl-3-O-(1-carboxyvinyl)-D-glucosamine  (cytosol)
   Genes: 545696.5.peg.727

12. UDPgalactopyranose mutase, EC 5.4.99.9
   UDP-D-galactose(2-) -> UDP-D-galacto-1,4-furanose  (cytosol)
   Genes: 545696.5.peg.1644 or 545696.5.peg.2270